Path2Models BMID000000141267: Glutathione metabolism
Organism: Hydrogenobacter thermophilus (strain DSM 6534 / IAM 12695 / TK-6)
9 reactions and 10 genes.
The model assigns no subsystems; reactions are grouped by the KEGG pathway of their KEGG reaction, so a group may be only a fragment of its pathway. Arrows are two-way because the pipeline did not curate directions.

1. D-glucose-6-phosphate:NADP+ 1-oxidoreductase, EC 1.1.1.49
   H(+) + 6-O-phosphono-D-glucono-1,5-lactone + NADPH <-> NADP(+) + beta-D-glucose 6-phosphate(2-)  (intracellular)
   Genes: HTH_0379 or MetaCyc_GC72_2143_MONOMER
   KEGG R00835, R02736

2. 6-phospho-D-gluconate:NADP+ 2-oxidoreductase (decarboxylating), EC 1.1.1.-, 1.1.1.44
   CO(2) + D-ribulose 5-phosphate(2-) + NADPH <-> 6-phosphonatooxy-D-gluconate + NADP(+)  (intracellular)
   Genes: HTH_0380 or MetaCyc_GC72_1580_MONOMER
   KEGG R01528

3. Isocitrate:NADP+ oxidoreductase (decarboxylating), EC 1.1.1.42
   CO(2) + 2-oxoglutarate + NADPH <-> NADP(+) + isocitrate(3-)  (intracellular)
   Genes: HTH_0836
   KEGG R00267

4. L-ornithine carboxy-lyase (putrescine-forming), EC 4.1.1.17
   H(+) + L-ornithinium(1+) <-> putrescine + CO(2)  (intracellular)
   Genes: HTH_1160 or MetaCyc_GC72_2063_MONOMER
   KEGG R00670

5. S-adenosylmethioninamine:putrescine 3-aminopropyltransferase, EC 2.5.1.16
   H(+) + spermidine(3+) + 5'-S-methyl-5'-thioadenosine <-> putrescine + S-adenosylmethioninaminium  (intracellular)
   Genes: HTH_0746 or MetaCyc_GC72_2064_MONOMER
   KEGG R01920

6. S-adenosylmethioninamine:spermidine 3-aminopropyltransferase, EC 2.5.1.16, 2.5.1.22
   H(+) + 5'-S-methyl-5'-thioadenosine + spermine(4+) <-> spermidine(3+) + S-adenosylmethioninaminium  (intracellular)
   Genes: HTH_0746
   KEGG R02869

7. S-adenosylmethioninamine:cadaverine 3-aminopropyltransferase, EC 2.5.1.16
   H(+) + 5'-S-methyl-5'-thioadenosine + aminopropylcadaverine <-> S-adenosylmethioninaminium + cadaverine  (intracellular)
   Genes: HTH_0746
   KEGG R08359

8. L-cysteinylglycine dipeptidase, EC 3.4.11.1, 3.4.11.2, 3.4.11.23, 3.4.13.-, 3.4.13.18, 3.4.13.3
   H2O + L-cysteinylglycine <-> glycine + L-cysteine zwitterion  (intracellular)
   Genes: HTH_0639
   KEGG R00899

9. R04951, EC 3.4.11.1, 3.4.11.2, 3.4.11.23, 3.4.13.-
   H2O + R-S-Cysteinylglycine <-> S-alkyl-L-cysteine + glycine  (intracellular)
   Genes: HTH_0639
   KEGG R04951